Starch and sucrose metabolism - Zobellella sp. An-6
KEGG pathway zon00500
Organism: Zobellella sp. An-6 (Prokaryotes > Bacteria > other Gammaproteobacteria > Aeromonadales)
The steps and any description are KEGG's general ones. This genome's genes are matched to them by orthology.
Only part of this genome's gene assignments is listed here.
Class: Metabolism > Carbohydrate metabolism

Reactions
D-Glucose 1-phosphate <=> D-Glucose 6-phosphate (R08639, EC 5.4.2.2). Catalysed by phosphoglucomutase: pgm (ACT7DK_11320).
alpha,alpha-Trehalose => alpha,alpha'-Trehalose 6-phosphate. alpha,alpha-Trehalose + Protein N(pi)-phospho-L-histidine <=> alpha,alpha'-Trehalose 6-phosphate + Protein histidine (R02780, EC 2.7.1.201). Catalysed by sugar PTS system EIIA component: crr (ACT7DK_03915).
Maltose => Maltose 6'-phosphate. Protein N(pi)-phospho-L-histidine + Maltose <=> Protein histidine + Maltose 6'-phosphate (R04111, EC 2.7.1.208). Catalysed by sugar PTS system EIIA component: crr.
